AGORA2 Enterobacter cloacae subsp cloacae ENHKU01: genome-scale metabolic model of Enterobacter cloacae subsp cloacae ENHKU01 (version 2.01)
AGORA2 reconstructs the metabolism of human-associated microbes: drafts from KBase/ModelSEED refined with the DEMETER pipeline (Heinken et al. 2023, PMID 36658342).

The model has 2392 reactions, 2166 metabolites and 1462 genes. Metabolites by compartment: cytosol 1736, extracellular space 215, periplasm 215.

Subsystems (reactions, genes):
- Transport, periplasmatic: 452, 0
- Exchange/demand reaction: 233, 111
- Glycerophospholipid metabolism: 208, 70
- Fatty acid synthesis: 132, 18
- Nucleotide interconversion: 83, 67
- Arginine and proline metabolism: 49, 92
- Cell wall biosynthesis: 48, 39
- Xenobiotics metabolism: 42, 39
- Glycolysis/gluconeogenesis: 40, 77
- Methionine and cysteine metabolism: 36, 52
- Valine, leucine, and isoleucine metabolism: 35, 47
- Pyruvate metabolism: 32, 63
- Reactions with no subsystem: 32, 21
- Lipopolysaccharide biosynthesis: 30, 31
- Pentose phosphate pathway: 30, 46
- Folate metabolism: 28, 29
- Pentose and glucuronate interconversions: 27, 46
- Starch and sucrose metabolism: 27, 33
- Citric acid cycle: 26, 37
- Fructose and mannose metabolism: 26, 45
- Glycine, serine, alanine, and threonine metabolism: 26, 51
- Ubiquinone and other terpenoid-quinone biosynthesis: 24, 20
- NAD metabolism: 24, 28
- Flavonoid, isoflavonoid, and polyphenol metabolism: 23, 23
- Pyrimidine synthesis: 23, 20
- Aminosugar metabolism: 21, 27
- Histidine metabolism: 20, 29
- Tyrosine metabolism: 19, 43
- Biotin metabolism: 19, 12
- Fatty acid oxidation: 19, 27
- Terpenoid backbone biosynthesis: 19, 18
- Phenylalanine metabolism: 19, 37
- Peptide metabolism: 18, 8
- Inositol phosphate metabolism: 17, 17
- Lysine metabolism: 17, 27
- Pyrimidine catabolism: 16, 19
- Purine catabolism: 16, 22
- Tryptophan metabolism: 16, 33
- Miscellaneous: 16, 35
- Vitamin B12 metabolism: 16, 12
- Vitamin B2 metabolism: 15, 18
- Thiamine metabolism: 15, 22
- Vitamin B6 metabolism: 14, 22
- Alanine and aspartate metabolism: 14, 27
- Galactose metabolism: 14, 22
- CoA synthesis: 13, 12
- Propanoate metabolism: 13, 24
- Glutathione metabolism: 13, 28
- Glutamate metabolism: 13, 18
- Purine synthesis: 13, 15
- Sulfur metabolism: 12, 20
- Sphingolipid metabolism: 12, 7
- Drug metabolism: 11, 2
- Glyoxylate and dicarboxylate metabolism: 9, 26
- Urea cycle: 9, 24
- N-glycan degradation: 9, 9
- Heme synthesis: 9, 9
- Ascorbate and aldarate metabolism: 8, 14
- Fluorobenzoate degradation: 8, 2
- Butanoate metabolism: 8, 12
- Plant polysaccharide degradation: 8, 11
- Beta-alanine metabolism: 8, 20
- Aminobenzoate degradation: 7, 10
- Benzoate degradation: 6, 4
- Nucleotide sugar metabolism: 6, 12
- Vitamin A metabolism: 6, 12
- Methane metabolism: 5, 3
- Nucleotide salvage pathway: 5, 7
- Others: 5, 9
- Cholesterol metabolism: 5, 8
- O-glycan degradation: 5, 3
- Selenoamino acid metabolism: 5, 10
- Unassigned: 5, 8
- Toluene degradation: 4, 5
- Phenylpropanoid biosynthesis: 4, 2
- Bile acid metabolism: 4, 4
- Squalene and cholesterol synthesis: 4, 7
- Naphthalene degradation: 4, 2
- Zeatin biosynthesis: 3, 4
- Steroid metabolism: 3, 6
- Tetrahydrobiopterin metabolism: 3, 2
- Geraniol degradation: 3, 10
- Nitrogen metabolism: 3, 3
- Fatty acid biosynthesis: 3, 3
- Taurine and hypotaurine metabolism: 3, 8
- ROS detoxification: 3, 6
- Polycyclic aromatic hydrocarbon degradation: 2, 1
- Atrazine degradation: 2, 2
- Biosynthesis of siderophore group nonribosomal peptides: 2, 6
- Diterpenoid biosynthesis: 2, 1
- tRNA Charging: 2, 2
- Histone phosphorylation: 2, 5
- Limonene and pinene degradation: 2, 5
- CoA catabolism: 2, 3
- Xylene degradation: 1, 1
- Carbon fixation pathways in prokaryotes: 1, 5
- Tropane, piperidine and pyridine alkaloid biosynthesis: 1, 1
- Glycine, serine and threonine metabolism: 1, 1
- Ether lipid metabolism: 1, 1
- Transport, extracellular: 1, 0
- C5-branched dibasic acid metabolism: 1, 2
- Nicotine degradation: 1, 1
- Heparan sulfate degradation: 1, 1
- Glycosphingolipid metabolism: 1, 1
- Arachidonic acid metabolism: 1, 3
- Primary amine metabolism: 1, 1
- D-Arginine and D-ornithine metabolism: 1, 2
- Cyanoamino acid metabolism: 1, 4
- Oxidative phosphorylation: 1, 3
- Lipoate metabolism: 1, 2
- Phosphatidylinositol phosphate metabolism: 1, 1
- Carbon fixation in photosynthetic organisms: 1, 1
- Isoquinoline alkaloid biosynthesis: 1, 1
- Bile acid synthesis: 1, 8